One subsystem of AGORA2 Pseudomonas aeruginosa PADK2 CF510, a genome-scale metabolic model of Pseudomonas aeruginosa PADK2 CF510, version 2.01: 29 reactions and 70 genes.
Reactions are grouped by the subsystem they have in other AGORA2 strains.

- Ethanol + NAD+ <=> Acetaldehyde + H+ + NADH in the cytoplasm. alcohol dehydrogenase (ethanol) (EC 1.1.1.1, 1.1.1.71), encoded by CF510_RS48515 or CF510_RS47875 or WP_014834086.1 or CF510_RS51570 or WP_003118209.1 or CF510_RS56930 or CF510_RS54245 or WP_003116876.1 or CF510_RS0131835 or WP_003113749.1 or WP_003117413.1 or WP_003117413.1 or WP_003116876.1 or WP_003113749.1 or CF510_RS0131835 or CF510_RS56930 or WP_003118209.1 or CF510_RS54245 or CF510_RS48515 or CF510_RS47875 or CF510_RS51570 or WP_014834086.1. Rhea 25293; KEGG R00754; MetaNetX MNXR95725.
- Acetaldehyde + H2O + NAD+ => Acetate + 2 H+ + NADH in the cytoplasm. Aldehyde Dehydrogenase (Acetaldehyde, NAD) (EC 1.2.1.3, 1.2.1.5), encoded by WP_003118109.1 or WP_003118247.1 or CF510_RS46110 or WP_003098285.1 or CF510_RS48485 or CF510_RS59175 or WP_003101377.1 or WP_003101230.1 or CF510_RS61430 or WP_003117844.1 or WP_003117412.1 or WP_003117754.1 or CF510_RS54895 or CF510_RS58200 or WP_003118226.1 or WP_003088965.1 or CF510_RS60010. Rhea 25297; KEGG R00710; MetaNetX MNXR95749.
- Acetate + ATP + CoA => Acetyl-CoA + AMP + Diphosphate in the cytoplasm. Acetyl Coenzyme A Synthetase (EC 6.2.1.1), encoded by WP_003110260.1 or CF510_RS45720 or CF510_RS33860 or WP_003095161.1. Rhea 23179; KEGG R00235; MetaNetX MNXR95413.
- S-Acetyldihydrolipoamide + CoA <=> Acetyl-CoA + dihydrolipoamide in the cytoplasm. pyruvate dehydrogenase (dihydrolipoamide) reversible (EC 2.3.1.12), encoded by CF510_RS35015 or CF510_RS59355. MetaNetX MNXR55828.
- dihydrolipoamide + NAD+ => H+ + lipoamide + NADH in the cytoplasm. pyruvate dehydrogenase (dihydrolipoamide dehydrogenase) (EC 1.8.1.4), encoded by CF510_RS54130 or WP_003101580.1 or CF510_RS34355 or CF510_RS53490. MetaNetX MNXR55548.
- D-Glyceraldehyde + H2O + NAD+ => D-glycerate + 2 H+ + NADH in the cytoplasm. aldehyde dehydrogenase D glyceraldehyde NAD, encoded by CF510_RS48485 or WP_003098285.1 or WP_003101377.1 or WP_003101230.1 or CF510_RS59175 or WP_003118247.1 or WP_003118109.1 or CF510_RS46110 or WP_003088965.1 or WP_003118226.1 or CF510_RS60010 or WP_003117412.1 or WP_003117754.1 or WP_003117844.1 or CF510_RS61430 or CF510_RS58200 or CF510_RS54895.
- D-Glycerate 2-phosphate <=> H2O + Phosphoenolpyruvate in the cytoplasm. Enolase (EC 4.2.1.11), encoded by 1134459.3.3403_3.peg. Rhea 10167; KEGG R00658; MetaNetX MNXR97932.
- ADP + H+ + Phosphoenolpyruvate => ATP + Pyruvate in the cytoplasm. Pyruvate Kinase (EC 2.7.1.40), encoded by 1134459.3.4306_36.peg or 1134459.3.528_36.peg. Rhea 18160; KEGG R00200; MetaNetX MNXR103371.
- L-lactate + NAD+ <=> H+ + NADH + Pyruvate in the cytoplasm. L-Lactate Dehydrogenase (EC 1.1.1.27), encoded by CF510_RS34060 or CF510_RS44205 or CF510_RS34060 or CF510_RS44205. Rhea 23447; KEGG R00703; MetaNetX MNXR101040.
- ATP + H2O + Pyruvate => AMP + 2 H+ + Phosphoenolpyruvate + phosphate in the cytoplasm. phosphoenolpyruvate synthase (EC 2.7.9.2), encoded by WP_003087815.1 or WP_003117702.1 or CF510_RS52575. MetaNetX MNXR4414.
- ATP + D-Fructose 1-phosphate => ADP + D-Fructose 1,6-bisphosphate + H+ in the cytoplasm. fructose-1-phosphate kinase (EC 2.7.1.56), encoded by unknown gene and (CF510_RS50030 or WP_003112874.1). MetaNetX MNXR2301.
- D-Fructose 1,6-bisphosphate <=> Dihydroxyacetone phosphate + Glyceraldehyde 3-phosphate in the cytoplasm. Fructose-Bisphosphate Aldolase (EC 4.1.2.13), encoded by 1134459.3.4732_5.peg. Rhea 14732; KEGG R01068; MetaNetX MNXR99459.
- Dihydroxyacetone phosphate <=> Glyceraldehyde 3-phosphate in the cytoplasm. Triose-Phosphate Isomerase (EC 5.3.1.1), encoded by 1134459.3.164_45.peg. KEGG R01015; MetaNetX MNXR104918.
- Glyceraldehyde 3-phosphate + NAD+ + phosphate <=> 3-Phospho-D-glyceroyl phosphate + H+ + NADH in the cytoplasm. Glyceraldehyde-3-Phosphate Dehydrogenase (EC 1.2.1.12, 1.2.1.59), encoded by 1134459.3.1153_11.peg or 1134459.3.2667_11.peg or 1134459.3.4426_13.peg or 1134459.3.5941_11.peg. Rhea 10303; KEGG R01061; MetaNetX MNXR100040.
- 3-Phospho-D-glyceroyl phosphate + H2O => 3-Phospho-D-glycerate + H+ + phosphate in the cytoplasm. Acylphosphatase (EC 3.6.1.7), encoded by CF510_RS45360. KEGG R01515; MetaNetX MNXR95410.
- 3-Phospho-D-glycerate + ATP <=> 3-Phospho-D-glyceroyl phosphate + ADP in the cytoplasm. Phosphoglycerate Kinase (EC 2.7.2.3), encoded by 1134459.3.4729_30.peg. Rhea 14804; KEGG R01512; MetaNetX MNXR102538.
- 3-Phospho-D-glyceroyl phosphate <=> 2,3-bisphosphonato-D-glycerate(5-) + H+ in the cytoplasm. Diphosphoglyceromutase (EC 5.4.2.4), encoded by CF510_RS57620 or CF510_RS46155 or WP_003117161.1. MetaNetX MNXR97765.
- Glyceraldehyde 3-phosphate + NADP+ + phosphate <=> 3-Phospho-D-glyceroyl phosphate + H+ + NADPH in the cytoplasm. D-Glyceraldehyde-3-phosphate:NADP+ oxidoreductase(phosphorylating) (EC 1.2.1.13, 1.2.1.59), encoded by 1134459.3.4426_13.peg or 1134459.3.5177_15.peg. MetaNetX MNXR50925.
- D-Glycerate 2-phosphate <=> 3-Phospho-D-glycerate in the cytoplasm. Phosphoglycerate Mutase (EC 5.4.2.1, 5.4.2.11, 5.4.2.12), encoded by 1134459.3.4896_34.peg. Rhea 15904; KEGG R01518; MetaNetX MNXR102547.
- D-Fructose 1,6-bisphosphate + H2O => D-Fructose 6-phosphate + phosphate in the cytoplasm. Fructose-Bisphosphatase (EC 3.1.3.11), encoded by 1134459.3.4873_8.peg. MetaNetX MNXR99465.
- beta-D-glucose 6-phosphate <=> D-Fructose 6-phosphate in the cytoplasm. beta-D-Glucose 6-phosphate ketol-isomerase (EC 5.3.1.9), encoded by CF510_RS33855 or WP_003100194.1. MetaNetX MNXR82946.
- ATP + D-Fructose 6-phosphate => ADP + D-Fructose 1,6-bisphosphate + H+ in the cytoplasm. Phosphofructokinase (EC 2.7.1.11), no gene assigned. MetaNetX MNXR102507.
- D-Glucose 6-phosphate <=> D-Fructose 6-phosphate in the cytoplasm. Glucose-6-Phosphate Isomerase (EC 5.3.1.9), encoded by 1134459.3.147_27.peg. MetaNetX MNXR102535.
- beta D-glucose <=> D-glucose in the cytoplasm. aldose 1-epimerase (glucose), reversible (EC 5.1.3.3), encoded by CF510_RS51595 or CF510_RS38735. MetaNetX MNXR93728.
- ATP + D-glucose => ADP + D-Glucose 6-phosphate + H+ in the cytoplasm. Hexokinase (D-Glucose:ATP) (EC 2.7.1.1, 2.7.1.2), encoded by CF510_RS38695 or WP_003114838.1. Rhea 17828; KEGG R00299; MetaNetX MNXR100612.
- D-Glucose 6-phosphate <=> beta-D-glucose 6-phosphate in the cytoplasm. alpha-D-Glucose 6-phosphate ketol-isomerase (EC 5.3.1.9), encoded by WP_003100194.1 or CF510_RS33855. MetaNetX MNXR69084.
- D-Glucose 1-phosphate <=> D-Glucose 6-phosphate in the cytoplasm. Phosphoglucomutase (EC 5.4.2.2, 5.4.2.5, 5.4.2.8), encoded by CF510_RS46155. KEGG R08639; MetaNetX MNXR102548.
- ATP + beta D-glucose => ADP + beta-D-glucose 6-phosphate + H+ in the cytoplasm. ATPD-glucose 6-phosphotransferase (EC 2.7.1.1), encoded by WP_003114838.1 or CF510_RS38695. MetaNetX MNXR5673.
- ATP + D-Tagatose 6-phosphate => ADP + H+ + D-Tagatose 1,6-biphosphate in the cytoplasm. Phosphofructokinase (EC 2.7.1.11), encoded by (unknown gene and (CF510_RS50030 or WP_003112874.1)) or WP_003117426.1. MetaNetX MNXR4173.

Genes: WP_003110260.1, CF510_RS45720, CF510_RS33860, WP_003095161.1, CF510_RS45360, CF510_RS48515, CF510_RS47875, WP_014834086.1, CF510_RS51570, WP_003118209.1, CF510_RS56930, CF510_RS54245, WP_003116876.1, CF510_RS0131835, WP_003113749.1, WP_003117413.1, WP_003118109.1, WP_003118247.1, CF510_RS46110, WP_003098285.1, CF510_RS48485, CF510_RS59175, WP_003101377.1, WP_003101230.1, CF510_RS61430, WP_003117844.1, WP_003117412.1, WP_003117754.1, CF510_RS54895, CF510_RS58200, WP_003118226.1, WP_003088965.1, CF510_RS60010, CF510_RS57620, CF510_RS46155, WP_003117161.1, 1134459.3.3403_3.peg, 1134459.3.4732_5.peg, 1134459.3.4873_8.peg, CF510_RS50030, WP_003112874.1, WP_003100194.1, CF510_RS33855, CF510_RS51595, CF510_RS38735, 1134459.3.1153_11.peg, 1134459.3.2667_11.peg, 1134459.3.4426_13.peg, 1134459.3.5941_11.peg, 1134459.3.5177_15.peg, CF510_RS38695, WP_003114838.1, CF510_RS34060, CF510_RS44205, CF510_RS35015, CF510_RS59355, CF510_RS54130, WP_003101580.1, CF510_RS34355, CF510_RS53490, WP_003117426.1, 1134459.3.147_27.peg, 1134459.3.4729_30.peg, 1134459.3.4896_34.peg, WP_003087815.1, WP_003117702.1, CF510_RS52575, 1134459.3.4306_36.peg, 1134459.3.528_36.peg, 1134459.3.164_45.peg

Subsystem: Glycolysis/gluconeogenesis